Butanoate metabolism in [Clostridium] scindens
Subsystem of 29347.0 (lanl/friendlyNets), a genome-scale metabolic model of [Clostridium] scindens. It holds 5 reactions and 12 genes.
The model file names no subsystems; reactions are grouped by the subsystem or pathway that their identifiers have in BiGG, VMH, KEGG or MetaCyc, so a group may be only a fragment of its pathway.

reaction | equation | compartment | EC | gene rule | PMID
rxn02527 | Butanal + NADH + H+ <-> n-Butanol + NAD | cytosol | 1.1.1.- | QYX28234.1 or QYX26325.1 or QYX25993.1 or QYX27876.1 or QYX27508.1 | -
4-Hydroxybutanoate:NAD+ oxidoreductase | 4-Hydroxybutanoate + NAD <-> 4-Oxobutanoate + NADH + H+ | cytosol | 1.1.1.61, 1.2.1.16 | QYX28058.1 | -
Acetoacetate:CoA ligase (AMP-forming) | Acetoacetate + ATP + CoA -> Acetoacetyl-CoA + PPi + AMP + H+ | cytosol | 6.2.1.16 | QYX25970.1 or QYX27361.1 or QYX25633.1 | -
ATP:butanoate 1-phosphotransferase | Butyrate + ATP <-> Butanoylphosphate + ADP | cytosol | 2.7.2.7 | QYX25903.1 | -
(R,R)-Butane-2,3-diol:NAD+ oxidoreductase | BDOH + NAD <-> (-)-acetoin + NADH + H+ | cytosol | 1.1.1.4 | QYX26989.1 or QYX26991.1 | -